One subsystem of panAcidaminococcus_fermentans (opencobra/cobratoolbox), a genome-scale metabolic model of Acidaminococcus fermentans DSM 20731: 11 reactions and 10 genes.

reaction | equation | compartment | EC | gene rule | PMID
acyl-carrier protein synthase | apoprotein + Coenzyme A → acyl carrier protein + proton + adenosine 3,5-bismonophosphate(4-) | cytosol | 2.7.8.7 | g.2555.peg.248 | -
2 dehydropantoate formaldehyde lyase 3 methyl 2 oxobutanoate forming | 2-Dehydropantoate ⇌ 3-methyl-2-oxobutanoate + formaldehyde | cytosol | - | g.2555.peg.102 or g.2555.peg.740 | -
3-methyl-2-oxobutanoate hydroxymethyltransferase | 3-methyl-2-oxobutanoate + Water + 5,10-Methylenetetrahydrofolate → 2-Dehydropantoate + 5,6,7,8-Tetrahydrofolate | cytosol | 2.1.2.11 | g.2555.peg.740 or g.2555.peg.102 | -
2 dehydropantoate 2 reductase | 2-Dehydropantoate + proton + Nicotinamide adenine dinucleotide phosphate - reduced ⇌ Nicotinamide adenine dinucleotide phosphate + (R)-Pantoate | cytosol | - | g.2555.peg.980 | -
pantothenate synthase | beta-alanine + ATP + (R)-Pantoate → AMP + proton + (R)-Pantothenate + Diphosphate | cytosol | 6.3.2.1 | 591001.3.peg.798 | -
Pantothenate Kinase | ATP + (R)-Pantothenate → D-4-Phosphopantothenate + ADP + proton | cytosol | 2.7.1.33 | 591001.3.peg.1577 | -
Phosphopantothenate-Cysteine Ligase | D-4-Phosphopantothenate + ATP + L-cysteine → N-((R)-4-Phosphopantothenoyl)-L-cysteine + AMP + proton + Diphosphate | cytosol | 6.3.2, 6.3.2.5 | 591001.3.peg.1397 | -
Phosphopantothenoylcysteine Decarboxylase | N-((R)-4-Phosphopantothenoyl)-L-cysteine + proton → Carbon dioxide + Pantetheine 4-phosphate | cytosol | 4.1.1.36 | 591001.3.peg.1397 | -
Phosphopantetheine Adenylyltransferase (Ec 2.7.7.3) | ATP + proton + Pantetheine 4-phosphate → Dephospho-CoA + Diphosphate | cytosol | - | 591001.3.peg.1382 | -
Dephospho Coenzyme A Kinase | ATP + Dephospho-CoA → ADP + Coenzyme A + proton | cytosol | 2.7.1.24 | 591001.3.peg.471 | -
(R)-4-Phosphopantothenate:L-Cysteine Ligase Ec:6.3.2.5 | D-4-Phosphopantothenate + CTP + L-cysteine → N-((R)-4-Phosphopantothenoyl)-L-cysteine + CMP + proton + Diphosphate | cytosol | - | g.2555.peg.703 | -

Genes: g.2555.peg.102, g.2555.peg.740, g.2555.peg.248, 591001.3.peg.471, g.2555.peg.980, 591001.3.peg.798, 591001.3.peg.1577, 591001.3.peg.1397, 591001.3.peg.1382, g.2555.peg.703

Subsystem: CoA synthesis